Galactose metabolism in an organism or community that the file does not name
Subsystem of Model Exported from COBRA Toolbox (emilpaulitz/PCM), a genome-scale metabolic model of an organism or community that the file does not name. It holds 10 reactions and 11 genes.

reaction | equation | compartment | EC | gene rule | PMID
R03239: ITP:D-tagatose 6-phosphate 1-phosphotransferase | ITP + D-Tagatose 6-phosphate -> IDP + D-Tagatose 1,6-bisphosphate | chloroplast | 2.7.1.11 | HHK36_014218 or HHK36_029776 | -
R00801: sucrose glucohydrolase | H2O, water + Sucrose -> Glucose + D-Fructose | chloroplast | 3.2.1.10, 3.2.1.20, 3.2.1.26, 3.2.1.48 | HHK36_012206 or HHK36_026264 | -
R03418: 1-alpha-D-galactosyl-myo-inositol:raffinose galactosyltransferase | Raffinose + alpha-D-Galactosyl-(1->3)-1D-myo-inositol -> myo-Inositol + Stachyose | chloroplast | 2.4.1.67 | unknown gene | -
R01786: ATP:alpha-D-glucose 6-phosphotransferase | Adenosine 5-triphosphate + H+, proton + alpha-D-Glucose <-> Adenosine 5-diphosphate + alpha-D-Glucose 6-phosphate | chloroplast | 2.7.1.1, 2.7.1.2 | HHK36_008644 | -
R01092: ATP:alpha-D-galactose 1-phosphotransferase | Adenosine 5-triphosphate + H+, proton + alpha-D-Galactose <-> Adenosine 5-diphosphate + alpha-D-Galactose 1-phosphate | chloroplast | 2.7.1.6 | Potri.008G102800 or Potri.010G148100 | -
R00955: UDP-glucose:alpha-D-galactose-1-phosphate uridylyltransferase | UDP-Glucose + alpha-D-Galactose 1-phosphate <-> UDP-alpha-D-galactose + 2 H+, proton + Glucose 1-phosphate | chloroplast | 2.7.7.12 | - | -
R00502: UTP:alpha-D-galactose-1-phosphate uridylyltransferase | Uridine triphosphate + alpha-D-Galactose 1-phosphate <-> Diphosphate, Pyrophosphate + UDP-alpha-D-galactose + H+, proton | chloroplast | 2.7.7.10, 2.7.7.64 | Potri.002G077400 or Potri.005G183200 or Potri.019G034400 or Potri.006G233200 | -
R03236: ATP:D-tagatose-6-phosphate 1-phosphotransferase | Adenosine 5-triphosphate + H+, proton + D-Tagatose 6-phosphate -> Adenosine 5-diphosphate + D-Tagatose 1,6-bisphosphate | chloroplast | 2.7.1.11 | HHK36_014218 or HHK36_029776 | -
R03237: CTP:D-tagatose 6-phosphate 1-phosphotransferase | Cytidine triphosphate + H+, proton + D-Tagatose 6-phosphate -> CDP + D-Tagatose 1,6-bisphosphate | chloroplast | 2.7.1.11 | HHK36_014218 or HHK36_029776 | -
R03238: UTP:D-tagatose 6-phosphate 1-phosphotransferase | Uridine triphosphate + H+, proton + D-Tagatose 6-phosphate -> Uridine diphosphate + D-Tagatose 1,6-bisphosphate | chloroplast | 2.7.1.11 | HHK36_014218 or HHK36_029776 | -

Genes: HHK36_008644, HHK36_014218, HHK36_029776, HHK36_012206, HHK36_026264, Potri.008G102800, Potri.010G148100, Potri.002G077400, Potri.005G183200, Potri.019G034400, Potri.006G233200